One subsystem of SRR9274620.asm1 (Gibbons-Lab/2021_microbiome_course_data), a genome-scale metabolic model of an organism or community that the file does not name: 3 reactions and 3 genes.
The model file names no subsystems; reactions are grouped by the subsystem or pathway that their identifiers have in BiGG, VMH, KEGG or MetaCyc, so a group may be only a fragment of its pathway.

1. 1,3-propanediol dehydrogenase, EC 1.1.1.202
   3-Hydroxypropanal + H+ + NADH ⇌ 1,3-Propanediol + NAD+  (cytosol)
   Genes: k141_37_560
   Rhea 23188, 23189; KEGG R03119; MetaNetX MNXR94691

2. Fumarate reductase / succinate dehydrogenase (irreversible) (periplasmic, membrane potential dissipating)
   2 H+ [periplasm] + Menaquinone 8 [cytosol] + Succinate [cytosol] → Fumarate [cytosol] + 2 H+ [cytosol] + Menaquinol 8 [cytosol]
   Genes: k141_37_359
   MetaNetX MNXR99638

3. Pyruvate,phosphate dikinase., EC 2.7.9.1
   ATP + Phosphate + Pyruvate → AMP + H+ + Phosphoenolpyruvate + Diphosphate  (cytosol)
   Genes: k141_28_6
   Rhea 10756, 10757; KEGG R00206; MetaNetX MNXR103107

Subsystem: Central Metabolism